One subsystem of Streptococcus thermophilus CNRZ1066 SEED model (ModelSEED/ProjectNotebooks), a genome-scale metabolic model of Streptococcus thermophilus CNRZ1066: 6 reactions and 6 genes.

1. 2,3,4,5-Tetrahydrodipicolinate:NADP+ oxidoreductase, EC 1.3.1.26
   NADP + tetrahydrodipicolinate <=> NADPH + H+ + Dihydrodipicolinate  (cytosol)
   Genes: peg.1731

2. meso-2,6-Diaminoheptanedioate carboxy-lyase, EC 4.1.1.20
   H+ + meso-2,6-Diaminopimelate => CO2 + L-Lysine  (cytosol)
   Genes: peg.718

3. N6-Acetyl-LL-2,6-diaminoheptanedioate amidohydrolase, EC 3.5.1.47
   H2O + N-acetyl-LL-2,6-diaminopimelate <=> Acetate + LL-2,6-Diaminopimelate  (cytosol)
   Genes: peg.1046

4. Acetyl-L,L-diaminopimelate aminotransferase, EC 2.6.1.-
   2-Oxoglutarate + N-acetyl-LL-2,6-diaminopimelate <=> L-Glutamate + L-2-Acetamido-6-oxopimelate  (cytosol)
   Genes: peg.814

5. Acetyl-CoA:L-2,3,4,5-tetrahydrodipicolinate N2-acetyltransferase, EC 2.3.1.89
   H2O + Acetyl-CoA + tetrahydrodipicolinate <=> CoA + L-2-Acetamido-6-oxopimelate  (cytosol)
   Genes: peg.1047

6. L-Aspartate-4-semialdehyde hydro-lyase (adding pyruvate and, EC 4.2.1.52
   Pyruvate + L-Aspartate4-semialdehyde => 2 H2O + H+ + Dihydrodipicolinate  (cytosol)
   Genes: peg.22

Subsystem: Lysine Biosynthesis DAP Pathway